Cardiolipin Biosynthesis CL(18:1(9Z)/20:5(5Z,8Z,11Z,14Z,17Z)/14:0/18:4(6Z,9Z,12Z,15Z)) (SMP0215721)

Organism: Homo sapiens
Category: Metabolite Pathway / Metabolic

Description
Cardiolipin (CL) is an important component of the inner mitochondrial membrane where it constitutes about 20% of the total lipid composition. It is essential for the optimal function of numerous enzymes that are involved in mitochondrial energy metabolism (Wikipedia). Cardiolipin biosynthesis occurs mainly in the mitochondria, but there also exists an alternative synthesis route for CDP-diacylglycerol that takes place in the endoplasmic reticulum. This second route may supplement this pathway. All membrane-localized enzymes are coloured dark green in the image. First, dihydroxyacetone phosphate (or glycerone phosphate) from glycolysis is used by the cytosolic enzyme glycerol-3-phosphate dehydrogenase [NAD(+)] to synthesize sn-glycerol 3-phosphate. Second, the mitochondrial outer membrane enzyme glycerol-3-phosphate acyltransferase esterifies an acyl-group to the sn-1 position of sn-glycerol 3-phosphate to form 1-acyl-sn-glycerol 3-phosphate (lysophosphatidic acid or LPA). Third, the enzyme 1-acyl-sn-glycerol-3-phosphate acyltransferase converts LPA into phosphatidic acid (PA or 1,2-diacyl-sn-glycerol 3-phosphate) by esterifying an acyl-group to the sn-2 position of the glycerol backbone. PA is then transferred to the inner mitochondrial membrane to continue cardiolipin synthesis. Fourth, magnesium-dependent phosphatidate cytidylyltransferase catalyzes the conversion of PA into CDP-diacylglycerol. Fifth, CDP-diacylglycerol--glycerol-3-phosphate 3-phosphatidyltransferase synthesizes phosphatidylglycerophosphate (PGP). Sixth, phosphatidylglycerophosphatase and protein-tyrosine phosphatase dephosphorylates PGP to form phosphatidylglycerol (PG). Last, cardiolipin synthase catalyzes the synthesis of cardiolipin by transferring a phosphatidyl group from a second CDP-diacylglycerol to PG. It requires a divalent metal cation cofactor.

Reactions among these elements
1. Dihydroxyacetone phosphate + NADH => Glycerol 3-phosphate + NAD; enzyme: Glycerol-3-phosphate dehydrogenase [NAD(+)], cytoplasmic (GPD1)
2. CDP-DG(18:1(9Z)/20:5(5Z,8Z,11Z,14Z,17Z)) + Glycerol 3-phosphate => PGP(18:1(9Z)/20:5(5Z,8Z,11Z,14Z,17Z)) + Cytidine monophosphate; enzyme: CDP-diacylglycerol--glycerol-3-phosphate 3-phosphatidyltransferase, mitochondrial
3. Oleoyl-CoA + Glycerol 3-phosphate => Coenzyme A + LysoPA(18:1(9Z)/0:0); enzyme: Glycerol-3-phosphate acyltransferase (GPAM), glycerol-3-phosphate acyltransferase
4. LysoPA(18:1(9Z)/0:0) + Eicosapentaenoyl-CoA => Coenzyme A + PA(18:1(9Z)/20:5(5Z,8Z,11Z,14Z,17Z)); enzyme: 1-Acyl-sn-glycerol-3-phosphate acyltransferase epsilon

Proteins
Glycerol-3-phosphate dehydrogenase [NAD(+)], cytoplasmic (GPD1, P21695); 1-Acyl-sn-glycerol-3-phosphate acyltransferase epsilon (AGPAT5, Q9NUQ2); Phosphatidate cytidylyltransferase 2 (CDS2, O95674); CDP-diacylglycerol--glycerol-3-phosphate 3-phosphatidyltransferase, mitochondrial (PGS1, Q32NB8); Phosphatidylglycerophosphatase and protein-tyrosine phosphatase 1 (PTPMT1, Q8WUK0); Cardiolipin synthase (CRLS1, Q9UJA2); Glycerol-3-phosphate acyltransferase

Genes in the diagram
GPAM

Metabolites
CDP-DG(18:1(9Z)/20:5(5Z,8Z,11Z,14Z,17Z)); Coenzyme A; Cytidine monophosphate; Cytidine triphosphate; Dihydroxyacetone phosphate; Eicosapentaenoyl-CoA; Glycerol 3-phosphate; Hydrogen Ion; LysoPA(18:1(9Z)/0:0); NAD; NADH; Oleoyl-CoA; PA(18:1(9Z)/20:5(5Z,8Z,11Z,14Z,17Z)); PG(16:0/16:0); PGP(18:1(9Z)/20:5(5Z,8Z,11Z,14Z,17Z)); Phosphate; Pyrophosphate; Water

References
PMID 16678169, PMID 21173190, PMID 22409430, PMID 18238778, PMID 16460752, PMID 24549054, PMID 7772607, PMID 14702039, PMID 17974005